blankName (saracardoso/Metabolic_Models): Carnitine shuttle (mitochondrial)
Organism: Homo sapiens
112 reactions and 8 genes.

1. MAR00161, EC 2.3.1.7
   CoA + O-butanoylcarnitine ⇌ butyryl-CoA + L-carnitine  (mitochondria)
   Genes: CRAT or CPT2
   Evidence: PMID 12133002, 4475632, 5810070

2. MAR00160
   L-carnitine [cytosol] + O-butanoylcarnitine [mitochondria] ⇌ L-carnitine [mitochondria] + O-butanoylcarnitine [cytosol]
   Genes: SLC25A20
   Evidence: PMID 14598172, 18406340, 6361812, 8132483, 1735445, 1988962, 2351134, 2355017, 7892212

3. MAR00162
   L-carnitine [mitochondria] + L-octanoylcarnitine [cytosol] ⇌ L-carnitine [cytosol] + L-octanoylcarnitine [mitochondria]
   Genes: SLC25A20
   Evidence: PMID 14598172, 18406340, 6361812, 8132483, 1735445, 1988962, 2351134, 2355017, 7892212

4. MAR02596
   L-carnitine [cytosol] + O-propanoylcarnitine [mitochondria] → L-carnitine [mitochondria] + O-propanoylcarnitine [cytosol]
   Genes: SLC25A20 or SLC25A29
   Evidence: PMID 14598172, 18406340, 6361812, 8132483, 1735445, 1988962, 2351134, 2355017, 7892212 Closed in the default model.

5. MAR00163, EC 2.3.1.137
   CoA + L-octanoylcarnitine ⇌ L-carnitine + octanoyl-CoA  (mitochondria)
   Genes: CROT
   Evidence: PMID 1735445, 1988962, 2355017, 6361812, 7892212

6. MAR02592
   L-carnitine [mitochondria] + O-acetylcarnitine [cytosol] → L-carnitine [cytosol] + O-acetylcarnitine [mitochondria]
   Genes: SLC25A20 or SLC25A29
   Evidence: PMID 14598172, 18406340, 6361812, 8132483, 1735445, 1988962, 2351134, 2355017, 7892212 Closed in the default model.

7. MAR02603
   dodecanoylcarnitine [mitochondria] + L-carnitine [cytosol] → dodecanoylcarnitine [cytosol] + L-carnitine [mitochondria]
   Genes: SLC22A9 or SLC22A1 or SLC25A20 or SLC25A29 or SLC22A4 Closed in the default model.

8. MAR02593, EC 2.3.1.7
   CoA + O-acetylcarnitine ⇌ acetyl-CoA + L-carnitine  (mitochondria)
   Genes: CRAT or CPT2
   Evidence: PMID 14598172, 2351134, 6361812, 8132483

9. MAR02598, EC 2.3.1.7
   CoA + O-propanoylcarnitine ⇌ L-carnitine + propanoyl-CoA  (mitochondria)
   Genes: CRAT or CPT2
   Evidence: PMID 12133002, 4475632, 5810070

10. MAR02600
   L-carnitine [mitochondria] + malonyl-carnitin [cytosol] → L-carnitine [cytosol] + malonyl-carnitin [mitochondria]
   Genes: SLC22A9 or SLC22A1 or SLC25A20 or SLC25A29 or SLC22A4
   Evidence: PMID 14598172, 18406340, 6361812, 8132483, 1735445, 1988962, 2351134, 2355017, 7892212 Closed in the default model.

11. MAR02606
   L-carnitine [cytosol] + tridecanoylcarnitine [mitochondria] → L-carnitine [mitochondria] + tridecanoylcarnitine [cytosol]
   Genes: SLC22A9 or SLC22A1 or SLC25A20 or SLC25A29 or SLC22A4 Closed in the default model.

12. MAR02612
   L-carnitine [cytosol] + tetradecenoylcarnitine(5) [mitochondria] ⇌ L-carnitine [mitochondria] + tetradecenoylcarnitine(5) [cytosol]
   Genes: SLC22A9 or SLC22A1 or SLC25A20 or SLC25A29 or SLC22A4

13. MAR02613, EC 2.3.1.7
   (9E)-tetradecenoyl-CoA + L-carnitine → CoA + tetradecenoylcarnitine(5)  (mitochondria)
   Genes: CRAT or CPT2 Closed in the default model.

14. MAR02618, EC 2.3.1.7
   (7Z)-tetradecenoyl-CoA + L-carnitine → CoA + tetradecenoylcarnitine(7)  (mitochondria)
   Genes: CRAT or CPT2 Closed in the default model.

15. MAR02616
   L-carnitine [cytosol] + tetradecenoylcarnitine(7) [mitochondria] → L-carnitine [mitochondria] + tetradecenoylcarnitine(7) [cytosol]
   Genes: SLC22A9 or SLC22A1 or SLC25A20 or SLC25A29 or SLC22A4 Closed in the default model.

16. MAR02622, EC 2.3.1.7
   5-tetradecenoyl-CoA + L-carnitine → CoA + tetradecenoylcarnitine(9)  (mitochondria)
   Genes: CRAT or CPT2 Closed in the default model.

17. MAR02621
   L-carnitine [cytosol] + tetradecenoylcarnitine(9) [mitochondria] → L-carnitine [mitochondria] + tetradecenoylcarnitine(9) [cytosol]
   Genes: SLC22A9 or SLC22A1 or SLC25A20 or SLC25A29 or SLC22A4 Closed in the default model.

18. MAR02625, EC 2.3.1.7
   CoA + pentadecanoylcarnitine ⇌ L-carnitine + pentadecanoyl-CoA  (mitochondria)
   Genes: CRAT or CPT2

19. MAR02629
   L-carnitine [cytosol] + L-palmitoylcarnitine [mitochondria] ⇌ L-carnitine [mitochondria] + L-palmitoylcarnitine [cytosol]
   Genes: SLC22A9 or SLC22A1 or SLC25A20 or SLC25A29 or SLC22A4
   Evidence: PMID 14598172, 18406340, 6361812, 8132483, 1735445, 1988962, 2351134, 2355017, 7892212, 9399886

20. MAR02635, EC 2.3.1.7
   7-hexadecenoyl-CoA + L-carnitine → CoA + hexadecenoylcarnitine(9)  (mitochondria)
   Genes: CRAT or CPT2 Closed in the default model.

21. MAR02634
   hexadecenoylcarnitine(9) [mitochondria] + L-carnitine [cytosol] → hexadecenoylcarnitine(9) [cytosol] + L-carnitine [mitochondria]
   Genes: SLC22A9 or SLC22A1 or SLC25A20 or SLC25A29 or SLC22A4 Closed in the default model.

22. MAR02640, EC 2.3.1.7
   CoA + palmitoleoyl-carnitine ⇌ L-carnitine + palmitoleoyl-CoA  (mitochondria)
   Genes: CRAT or CPT2
   Evidence: PMID 1735445, 1988962, 2355017, 6361812, 7892212

23. MAR02646, EC 2.3.1.7
   CoA + heptadecanoylcarnitine ⇌ heptadecanoyl-CoA + L-carnitine  (mitochondria)
   Genes: CRAT or CPT2

24. MAR02650, EC 2.3.1.7
   (10Z)-heptadecenoyl-CoA + L-carnitine → CoA + heptadecenoylcarnitine(7)  (mitochondria)
   Genes: CRAT or CPT2 Closed in the default model.

25. MAR02649
   heptadecenoylcarnitine(7) [mitochondria] + L-carnitine [cytosol] → heptadecenoylcarnitine(7) [cytosol] + L-carnitine [mitochondria]
   Genes: SLC22A9 or SLC22A1 or SLC25A20 or SLC25A29 or SLC22A4 Closed in the default model.

26. MAR02653, EC 2.3.1.7
   9-heptadecenoyl-CoA + L-carnitine → CoA + heptadecenoylcarnitine(8)  (mitochondria)
   Genes: CRAT or CPT2 Closed in the default model.

27. MAR02652
   heptadecenoylcarnitine(8) [mitochondria] + L-carnitine [cytosol] → heptadecenoylcarnitine(8) [cytosol] + L-carnitine [mitochondria]
   Genes: SLC22A9 or SLC22A1 or SLC25A20 or SLC25A29 or SLC22A4 Closed in the default model.

28. MAR02656, EC 2.3.1.7
   CoA + stearoylcarnitine ⇌ L-carnitine + stearoyl-CoA  (mitochondria)
   Genes: CRAT or CPT2

29. MAR02659, EC 2.3.1.7
   (13Z)-octadecenoyl-CoA + L-carnitine → CoA + octadecenoylcarnitine(5)  (mitochondria)
   Genes: CRAT or CPT2 Closed in the default model.

30. MAR02658
   L-carnitine [cytosol] + octadecenoylcarnitine(5) [mitochondria] → L-carnitine [mitochondria] + octadecenoylcarnitine(5) [cytosol]
   Genes: SLC22A9 or SLC22A1 or SLC25A20 or SLC25A29 or SLC22A4 Closed in the default model.

31. MAR02667
   (9E)-octadecenoylcarnitine [cytosol] + L-carnitine [mitochondria] → (9E)-octadecenoylcarnitine [mitochondria] + L-carnitine [cytosol]
   Genes: SLC22A9 or SLC22A1 or SLC25A20 or SLC25A29 or SLC22A4 Closed in the default model.

32. MAR02609
   L-carnitine [cytosol] + tetradecanoylcarnitine [mitochondria] → L-carnitine [mitochondria] + tetradecanoylcarnitine [cytosol]
   Genes: SLC22A9 or SLC22A1 or SLC25A20 or SLC25A29 or SLC22A4 Closed in the default model.

33. MAR02668, EC 2.3.1.7
   (9E)-octadecenoyl-CoA + L-carnitine → (9E)-octadecenoylcarnitine + CoA  (mitochondria)
   Genes: CRAT or CPT2 Closed in the default model.

34. MAR02671, EC 2.3.1.7
   (7Z)-octadecenoyl-CoA + L-carnitine → CoA + octadecenoylcarnitine(11)  (mitochondria)
   Genes: CRAT or CPT2 Closed in the default model.

35. MAR02670
   L-carnitine [cytosol] + octadecenoylcarnitine(11) [mitochondria] → L-carnitine [mitochondria] + octadecenoylcarnitine(11) [cytosol]
   Genes: SLC22A9 or SLC22A1 or SLC25A20 or SLC25A29 or SLC22A4 Closed in the default model.

36. MAR02673
   (6Z,9Z)-octadecadienoylcarnitine [cytosol] + L-carnitine [mitochondria] → (6Z,9Z)-octadecadienoylcarnitine [mitochondria] + L-carnitine [cytosol]
   Genes: SLC22A9 or SLC22A1 or SLC25A20 or SLC25A29 or SLC22A4 Closed in the default model.

37. MAR02674, EC 2.3.1.7
   (6Z,9Z)-octadecadienoyl-CoA + L-carnitine ⇌ (6Z,9Z)-octadecadienoylcarnitine + CoA  (mitochondria)
   Genes: CRAT or CPT2

38. MAR02624
   L-carnitine [cytosol] + pentadecanoylcarnitine [mitochondria] → L-carnitine [mitochondria] + pentadecanoylcarnitine [cytosol]
   Genes: SLC22A9 or SLC22A1 or SLC25A20 or SLC25A29 or SLC22A4 Closed in the default model.

39. MAR02680, EC 2.3.1.7
   CoA + eicosanoylcarnitine ⇌ eicosanoyl-CoA + L-carnitine  (mitochondria)
   Genes: CRAT or CPT2

40. MAR02682
   eicosenoylcarnitine(7) [mitochondria] + L-carnitine [cytosol] ⇌ eicosenoylcarnitine(7) [cytosol] + L-carnitine [mitochondria]
   Genes: SLC22A9 or SLC22A1 or SLC25A20 or SLC25A29 or SLC22A4

41. MAR02683, EC 2.3.1.7
   (13Z)-eicosenoyl-CoA + L-carnitine ⇌ CoA + eicosenoylcarnitine(7)  (mitochondria)
   Genes: CRAT or CPT2

42. MAR02686, EC 2.3.1.7
   (11Z)-eicosenoyl-CoA + L-carnitine → CoA + eicosenoylcarnitine(9)  (mitochondria)
   Genes: CRAT or CPT2 Closed in the default model.

43. MAR02685
   eicosenoylcarnitine(9) [mitochondria] + L-carnitine [cytosol] → eicosenoylcarnitine(9) [cytosol] + L-carnitine [mitochondria]
   Genes: SLC22A9 or SLC22A1 or SLC25A20 or SLC25A29 or SLC22A4 Closed in the default model.

44. MAR02689, EC 2.3.1.7
   9-eicosenoyl-CoA + L-carnitine → CoA + eicosenoylcarnitine(11)  (mitochondria)
   Genes: CRAT or CPT2 Closed in the default model.

45. MAR02688
   eicosenoylcarnitine(11) [mitochondria] + L-carnitine [cytosol] → eicosenoylcarnitine(11) [cytosol] + L-carnitine [mitochondria]
   Genes: SLC22A9 or SLC22A1 or SLC25A20 or SLC25A29 or SLC22A4 Closed in the default model.

46. MAR02691
   (8Z,11Z)-eicosadienoylcarnitine [cytosol] + L-carnitine [mitochondria] → (8Z,11Z)-eicosadienoylcarnitine [mitochondria] + L-carnitine [cytosol]
   Genes: SLC22A9 or SLC22A1 or SLC25A20 or SLC25A29 or SLC22A4 Closed in the default model.

47. MAR02638
   L-carnitine [cytosol] + palmitoleoyl-carnitine [mitochondria] → L-carnitine [mitochondria] + palmitoleoyl-carnitine [cytosol]
   Genes: SLC22A9 or SLC22A1 or SLC25A20 or SLC25A29 or SLC22A4
   Evidence: PMID 14598172, 18406340, 6361812, 8132483, 1735445, 1988962, 2351134, 2355017, 7892212 Closed in the default model.

48. MAR02692, EC 2.3.1.7
   (8Z,11Z)-eicosadienoyl-CoA + L-carnitine → (8Z,11Z)-eicosadienoylcarnitine + CoA  (mitochondria)
   Genes: CRAT or CPT2 Closed in the default model.

49. MAR02695
   (5Z,8Z,11Z)-eicosatrienoylcarnitine [cytosol] + L-carnitine [mitochondria] → (5Z,8Z,11Z)-eicosatrienoylcarnitine [mitochondria] + L-carnitine [cytosol]
   Genes: SLC22A9 or SLC22A1 or SLC25A20 or SLC25A29 or SLC22A4 Closed in the default model.

50. MAR02644
   heptadecanoylcarnitine [mitochondria] + L-carnitine [cytosol] → heptadecanoylcarnitine [cytosol] + L-carnitine [mitochondria]
   Genes: SLC22A9 or SLC22A1 or SLC25A20 or SLC25A29 or SLC22A4 Closed in the default model.

51. MAR02697, EC 2.3.1.7
   (5Z,8Z,11Z)-eicosatrienoyl-CoA + L-carnitine → (5Z,8Z,11Z)-eicosatrienoylcarnitine + CoA  (mitochondria)
   Genes: CRAT or CPT2 Closed in the default model.

52. MAR02700
   heneicosanoylcarnitine [mitochondria] + L-carnitine [cytosol] ⇌ heneicosanoylcarnitine [cytosol] + L-carnitine [mitochondria]
   Genes: SLC22A9 or SLC22A1 or SLC25A20 or SLC25A29 or SLC22A4

53. MAR02701, EC 2.3.1.7
   CoA + heneicosanoylcarnitine ⇌ heneicosanoyl-CoA + L-carnitine  (mitochondria)
   Genes: CRAT or CPT2

54. MAR02703
   docosanoylcarnitine [mitochondria] + L-carnitine [cytosol] ⇌ docosanoylcarnitine [cytosol] + L-carnitine [mitochondria]
   Genes: SLC22A9 or SLC22A1 or SLC25A20 or SLC25A29 or SLC22A4

55. MAR02704, EC 2.3.1.7
   CoA + docosanoylcarnitine ⇌ docosanoyl-CoA + L-carnitine  (mitochondria)
   Genes: CRAT or CPT2

56. MAR02706
   docosenoylcarnitine [mitochondria] + L-carnitine [cytosol] ⇌ docosenoylcarnitine [cytosol] + L-carnitine [mitochondria]
   Genes: SLC22A9 or SLC22A1 or SLC25A20 or SLC25A29 or SLC22A4

57. MAR02707, EC 2.3.1.7
   (13Z)-docosenoyl-CoA + L-carnitine ⇌ CoA + docosenoylcarnitine  (mitochondria)
   Genes: CRAT or CPT2

58. MAR02710, EC 2.3.1.7
   (11Z)-docosenoyl-CoA + L-carnitine → CoA + docosenoylcarnitine(11)  (mitochondria)
   Genes: CRAT or CPT2 Closed in the default model.

59. MAR02709
   docosenoylcarnitine(11) [mitochondria] + L-carnitine [cytosol] → docosenoylcarnitine(11) [cytosol] + L-carnitine [mitochondria]
   Genes: SLC22A9 or SLC22A1 or SLC25A20 or SLC25A29 or SLC22A4 Closed in the default model.

60. MAR02715
   (6Z,9Z,12Z,15Z)-octadecatetraenoylcarnitine [cytosol] + L-carnitine [mitochondria] → (6Z,9Z,12Z,15Z)-octadecatetraenoylcarnitine [mitochondria] + L-carnitine [cytosol]
   Genes: SLC22A9 or SLC22A1 or SLC25A20 or SLC25A29 or SLC22A4 Closed in the default model.

61. MAR02716, EC 2.3.1.7
   (6Z,9Z,12Z,15Z)-octadecatetraenoyl-CoA + L-carnitine ⇌ (6Z,9Z,12Z,15Z)-octadecatetraenoylcarnitine + CoA  (mitochondria)
   Genes: CRAT or CPT2

62. MAR02655
   L-carnitine [cytosol] + stearoylcarnitine [mitochondria] → L-carnitine [mitochondria] + stearoylcarnitine [cytosol]
   Genes: SLC22A9 or SLC22A1 or SLC25A20 or SLC25A29 or SLC22A4 Closed in the default model.

63. MAR02718
   (8Z,11Z,14Z,17Z)-eicosatetraenoylcarnitine [cytosol] + L-carnitine [mitochondria] → (8Z,11Z,14Z,17Z)-eicosatetraenoylcarnitine [mitochondria] + L-carnitine [cytosol]
   Genes: SLC22A9 or SLC22A1 or SLC25A20 or SLC25A29 or SLC22A4 Closed in the default model.

64. MAR02719, EC 2.3.1.7
   (8Z,11Z,14Z,17Z)-eicosatetraenoyl-CoA + L-carnitine ⇌ (8Z,11Z,14Z,17Z)-eicosatetraenoylcarnitine + CoA  (mitochondria)
   Genes: CRAT or CPT2

65. MAR02661
   L-carnitine [cytosol] + octadecenoylcarnitine(7) [mitochondria] → L-carnitine [mitochondria] + octadecenoylcarnitine(7) [cytosol]
   Genes: SLC22A9 or SLC22A1 or SLC25A20 or SLC25A29 or SLC22A4 Closed in the default model.

66. MAR02722
   (5Z,8Z,11Z,14Z,17Z)-eicosapentaenoylcarnitine [cytosol] + L-carnitine [mitochondria] → (5Z,8Z,11Z,14Z,17Z)-eicosapentaenoylcarnitine [mitochondria] + L-carnitine [cytosol]
   Genes: SLC22A9 or SLC22A1 or SLC25A20 or SLC25A29 or SLC22A4 Closed in the default model.

67. MAR02724, EC 2.3.1.7
   (5Z,8Z,11Z,14Z,17Z)-eicosapentaenoyl-CoA + L-carnitine ⇌ (5Z,8Z,11Z,14Z,17Z)-eicosapentaenoylcarnitine + CoA  (mitochondria)
   Genes: CRAT or CPT2

68. MAR02664
   L-carnitine [cytosol] + L-oleoylcarnitine [mitochondria] → L-carnitine [mitochondria] + L-oleoylcarnitine [cytosol]
   Genes: SLC22A9 or SLC22A1 or SLC25A20 or SLC25A29 or SLC22A4
   Evidence: PMID 14598172, 18406340, 6361812, 8132483, 1735445, 1988962, 2351134, 2355017, 7892212 Closed in the default model.

69. MAR02727
   (7Z,10Z,13Z,16Z,19Z)-docosapentaenoylcarnitine [cytosol] + L-carnitine [mitochondria] ⇌ (7Z,10Z,13Z,16Z,19Z)-docosapentaenoylcarnitine [mitochondria] + L-carnitine [cytosol]
   Genes: SLC22A9 or SLC22A1 or SLC25A20 or SLC25A29 or SLC22A4

70. MAR02676
   L-carnitine [cytosol] + nonadecanoylcarnitine [mitochondria] → L-carnitine [mitochondria] + nonadecanoylcarnitine [cytosol]
   Genes: SLC22A9 or SLC22A1 or SLC25A20 or SLC25A29 or SLC22A4 Closed in the default model.

71. MAR02729, EC 2.3.1.7
   (7Z,10Z,13Z,16Z,19Z)-docosapentaenoyl-CoA + L-carnitine → (7Z,10Z,13Z,16Z,19Z)-docosapentaenoylcarnitine + CoA  (mitochondria)
   Genes: CRAT or CPT2 Closed in the default model.

72. MAR02731
   docosahexaenoylcarnitine [mitochondria] + L-carnitine [cytosol] ⇌ docosahexaenoylcarnitine [cytosol] + L-carnitine [mitochondria]
   Genes: SLC22A9 or SLC22A1 or SLC25A20 or SLC25A29 or SLC22A4

73. MAR02732, EC 2.3.1.7
   (4Z,7Z,10Z,13Z,16Z,19Z)-docosahexaenoyl-CoA + L-carnitine ⇌ CoA + docosahexaenoylcarnitine  (mitochondria)
   Genes: CRAT or CPT2

74. MAR02734
   (11Z,14Z,17Z)-eicosatrienoylcarnitine [cytosol] + L-carnitine [mitochondria] → (11Z,14Z,17Z)-eicosatrienoylcarnitine [mitochondria] + L-carnitine [cytosol]
   Genes: SLC22A9 or SLC22A1 or SLC25A20 or SLC25A29 or SLC22A4 Closed in the default model.

75. MAR02679
   eicosanoylcarnitine [mitochondria] + L-carnitine [cytosol] → eicosanoylcarnitine [cytosol] + L-carnitine [mitochondria]
   Genes: SLC22A9 or SLC22A1 or SLC25A20 or SLC25A29 or SLC22A4 Closed in the default model.

76. MAR02735, EC 2.3.1.7
   (11Z,14Z,17Z)-eicosatrienoyl-CoA + L-carnitine → (11Z,14Z,17Z)-eicosatrienoylcarnitine + CoA  (mitochondria)
   Genes: CRAT or CPT2 Closed in the default model.

77. MAR02737
   13,16,19-docosatrienoylcarnitine [cytosol] + L-carnitine [mitochondria] → 13,16,19-docosatrienoylcarnitine [mitochondria] + L-carnitine [cytosol]
   Genes: SLC22A9 or SLC22A1 or SLC25A20 or SLC25A29 or SLC22A4 Closed in the default model.

78. MAR02712
   L-carnitine [cytosol] + octadecatrienoylcarnitine [mitochondria] → L-carnitine [mitochondria] + octadecatrienoylcarnitine [cytosol]
   Genes: SLC22A9 or SLC22A1 or SLC25A20 or SLC25A29 or SLC22A4 Closed in the default model.

79. MAR02738, EC 2.3.1.7
   13,16,19-docosatrienoyl-CoA + L-carnitine → 13,16,19-docosatrienoylcarnitine + CoA  (mitochondria)
   Genes: CRAT or CPT2 Closed in the default model.

80. MAR02740
   10,13,16,19-docosatetraenoylcarnitine [cytosol] + L-carnitine [mitochondria] → 10,13,16,19-docosatetraenoylcarnitine [mitochondria] + L-carnitine [cytosol]
   Genes: SLC22A9 or SLC22A1 or SLC25A20 or SLC25A29 or SLC22A4 Closed in the default model.

81. MAR02744
   L-carnitine [cytosol] + linoleic-carnitine [mitochondria] → L-carnitine [mitochondria] + linoleic-carnitine [cytosol]
   Genes: SLC22A9 or SLC22A1 or SLC25A20 or SLC25A29 or SLC22A4 Closed in the default model.

82. MAR02741, EC 2.3.1.7
   10,13,16,19-docosatetraenoyl-CoA + L-carnitine → 10,13,16,19-docosatetraenoylcarnitine + CoA  (mitochondria)
   Genes: CRAT or CPT2 Closed in the default model.

83. MAR02750, EC 2.3.1.7
   CoA + gamma-linolenoylcarnitine ⇌ gamma-linolenoyl-CoA + L-carnitine  (mitochondria)
   Genes: CRAT or CPT2

84. MAR02754, EC 2.3.1.7
   CoA + eicosatrienoylcarnitine ⇌ dihomo-gamma-linolenoyl-CoA + L-carnitine  (mitochondria)
   Genes: CRAT or CPT2

85. MAR02757
   arachidonyl-carnitine [mitochondria] + L-carnitine [cytosol] ⇌ arachidonyl-carnitine [cytosol] + L-carnitine [mitochondria]
   Genes: SLC22A9 or SLC22A1 or SLC25A20 or SLC25A29 or SLC22A4

86. MAR02761, EC 2.3.1.7
   (7Z,10Z,13Z,16Z)-docosatetraenoyl-CoA + L-carnitine ⇌ CoA + ocosatetraenoylcarnitine  (mitochondria)
   Genes: CRAT or CPT2

87. MAR02760
   L-carnitine [cytosol] + ocosatetraenoylcarnitine [mitochondria] → L-carnitine [mitochondria] + ocosatetraenoylcarnitine [cytosol]
   Genes: SLC22A9 or SLC22A1 or SLC25A20 or SLC25A29 or SLC22A4 Closed in the default model.

88. MAR02764
   (4Z,7Z,10Z,13Z,16Z)-docosapentaenoylcarnitine [cytosol] + L-carnitine [mitochondria] → (4Z,7Z,10Z,13Z,16Z)-docosapentaenoylcarnitine [mitochondria] + L-carnitine [cytosol]
   Genes: SLC22A9 or SLC22A1 or SLC25A20 or SLC25A29 or SLC22A4 Closed in the default model.

89. MAR02766, EC 2.3.1.7
   (4Z,7Z,10Z,13Z,16Z)-docosapentaenoyl-CoA + L-carnitine ⇌ (4Z,7Z,10Z,13Z,16Z)-docosapentaenoylcarnitine + CoA  (mitochondria)
   Genes: CRAT or CPT2

90. MAR02748
   gamma-linolenoylcarnitine [mitochondria] + L-carnitine [cytosol] → gamma-linolenoylcarnitine [cytosol] + L-carnitine [mitochondria]
   Genes: SLC22A9 or SLC22A1 or SLC25A20 or SLC25A29 or SLC22A4 Closed in the default model.

91. MAR02770, EC 2.3.1.7
   (11Z,14Z)-eicosadienoyl-CoA + L-carnitine → CoA + eicosadienoylcarnitine  (mitochondria)
   Genes: CRAT or CPT2 Closed in the default model.

92. MAR02769
   eicosadienoylcarnitine [mitochondria] + L-carnitine [cytosol] → eicosadienoylcarnitine [cytosol] + L-carnitine [mitochondria]
   Genes: SLC22A9 or SLC22A1 or SLC25A20 or SLC25A29 or SLC22A4 Closed in the default model.

93. MAR02772
   (13Z,16Z)-docosadienoylcarnitine [cytosol] + L-carnitine [mitochondria] → (13Z,16Z)-docosadienoylcarnitine [mitochondria] + L-carnitine [cytosol]
   Genes: SLC22A9 or SLC22A1 or SLC25A20 or SLC25A29 or SLC22A4 Closed in the default model.

94. MAR02753
   eicosatrienoylcarnitine [mitochondria] + L-carnitine [cytosol] → eicosatrienoylcarnitine [cytosol] + L-carnitine [mitochondria]
   Genes: SLC22A9 or SLC22A1 or SLC25A20 or SLC25A29 or SLC22A4 Closed in the default model.

95. MAR02773, EC 2.3.1.7
   (13Z,16Z)-docosadienoyl-CoA + L-carnitine → (13Z,16Z)-docosadienoylcarnitine + CoA + H+  (mitochondria)
   Genes: CRAT or CPT2 Closed in the default model.

96. MAR02775
   10,13,16-docosatrienoylcarnitine [cytosol] + L-carnitine [mitochondria] → 10,13,16-docosatrienoylcarnitine [mitochondria] + L-carnitine [cytosol]
   Genes: SLC22A9 or SLC22A1 or SLC25A20 or SLC25A29 or SLC22A4 Closed in the default model.

97. MAR03520
   4,8-dimethylnonanoylcarnitine [cytosol] + L-carnitine [mitochondria] ⇌ 4,8-dimethylnonanoylcarnitine [mitochondria] + L-carnitine [cytosol]

98. MAR03519
   4(R),8-dimethyl-nonanoyl-CoA + L-carnitine ⇌ 4,8-dimethylnonanoylcarnitine + CoA  (mitochondria)

99. MAR02776, EC 2.3.1.7
   10,13,16-docosatrienoyl-CoA + L-carnitine → 10,13,16-docosatrienoylcarnitine + CoA  (mitochondria)
   Genes: CRAT or CPT2 Closed in the default model.

100. MAR08417
   2(S),6-dimethyl-heptanoyl-CoA + L-carnitine ⇌ 2,6-dimethylheptanoyl-carnitine + CoA  (mitochondria)

101. MAR08418
   2,6-dimethylheptanoyl-carnitine [cytosol] + L-carnitine [mitochondria] → 2,6-dimethylheptanoyl-carnitine [mitochondria] + L-carnitine [cytosol] Closed in the default model.

102. MAR02601, EC 2.3.1.7
   CoA + malonyl-carnitin → L-carnitine + malonyl-CoA  (mitochondria)
   Genes: CRAT or CPT2
   Evidence: PMID 1735445, 1988962, 2355017, 6361812, 7892212 Closed in the default model.

103. MAR02604, EC 2.3.1.7
   CoA + dodecanoylcarnitine → lauroyl-CoA + L-carnitine  (mitochondria)
   Genes: CRAT or CPT2 Closed in the default model.

104. MAR02607, EC 2.3.1.7
   CoA + tridecanoylcarnitine → L-carnitine + tridecanoyl-CoA  (mitochondria)
   Genes: CRAT or CPT2 Closed in the default model.

105. MAR02610, EC 2.3.1.7
   CoA + tetradecanoylcarnitine → L-carnitine + myristoyl-CoA  (mitochondria)
   Genes: CRAT or CPT2 Closed in the default model.

106. MAR02630, EC 2.3.1.7
   CoA + L-palmitoylcarnitine → L-carnitine + palmitoyl-CoA  (mitochondria)
   Genes: CRAT or CPT2
   Evidence: PMID 1735445, 1988962, 2355017, 6361812, 7892212, 7711730 Closed in the default model.

107. MAR02662, EC 2.3.1.7
   CoA + octadecenoylcarnitine(7) → cis-vaccenoyl-CoA + L-carnitine  (mitochondria)
   Genes: CRAT or CPT2 Closed in the default model.

108. MAR02665, EC 2.3.1.7
   CoA + L-oleoylcarnitine → L-carnitine + oleoyl-CoA  (mitochondria)
   Genes: CRAT or CPT2
   Evidence: PMID 1735445, 1988962, 2355017, 6361812, 7892212 Closed in the default model.

109. MAR02677, EC 2.3.1.7
   CoA + nonadecanoylcarnitine → L-carnitine + nonadecanoyl-CoA  (mitochondria)
   Genes: CRAT or CPT2 Closed in the default model.

110. MAR02713, EC 2.3.1.7
   CoA + octadecatrienoylcarnitine → L-carnitine + linolenoyl-CoA  (mitochondria)
   Genes: CRAT or CPT2 Closed in the default model.

111. MAR02745, EC 2.3.1.7
   CoA + linoleic-carnitine → L-carnitine + linoleoyl-CoA  (mitochondria)
   Genes: CRAT or CPT2

112. MAR02758, EC 2.3.1.7
   arachidonyl-carnitine + CoA → arachidonyl-CoA + L-carnitine  (mitochondria)
   Genes: CRAT or CPT2 Closed in the default model.

Genes: SLC25A20, CRAT, CPT2, CROT, SLC25A29, SLC22A9, SLC22A1, SLC22A4